Transport in an organism or community that the file does not name
Subsystem of mut_unconstrained (babakml/FBA_perturbation), a genome-scale metabolic model of an organism or community that the file does not name. It holds 96 reactions and 177 genes.
The model file names no subsystems; reactions are grouped by the subsystem or pathway that their identifiers have in BiGG, VMH, KEGG or MetaCyc, so a group may be only a fragment of its pathway.

1. D-glucose transport via PEP:Pyr PTS (GLCpts)
   D-Glucose [extracellular space] + Phosphoenolpyruvate [cytosol] ⇌ D-Glucose 6-phosphate [cytosol] + Pyruvate [cytosol]
   Genes: EF0709 and (EF0958 or (EF2438 and EF0028) or (EF2435 and EF2438)) and EF0710

2. maltose transport via PEP:Pyr PTS (MALTpts)
   Maltose [extracellular space] + Phosphoenolpyruvate [cytosol] ⇌ Pyruvate [cytosol] + mal6p [cytosol]
   Genes: EF0709 and (EF0958 or (EF2438 and EF0028)) and EF0710

3. N-acetylgalactosamine PTS (ACGALpts)
   Phosphoenolpyruvate [cytosol] + N Acetyl D galactosamine [extracellular space] ⇌ Pyruvate [cytosol] + N Acetyl D galactosamine 6 phosphate C8H16NO9P [cytosol]
   Genes: EF0709 and (EF1516 or (EF3042 and EF3043 and EF3046 and EF3045) or ((EF2269 and EF2270 and EF2271 and EF2267) and EF0628) or (EF3029 and EF3033 and EF3031 and EF3030)) and EF0710

4. mannitol transport via PEP:Pyr PTS (MNLpts)
   Phosphoenolpyruvate [cytosol] + D-Mannitol [extracellular space] ⇌ Pyruvate [cytosol] + D-Mannitol 1-phosphate [cytosol]
   Genes: EF0709 and ((EF0408 and EF0406) or EF0411) and EF0710

5. sucrose transport via PEP:Pyr PTS (SUCpts)
   Phosphoenolpyruvate [cytosol] + Sucrose [extracellular space] ⇌ Pyruvate [cytosol] + Sucrose 6-phosphate [cytosol]
   Genes: EF0709 and ((EF2435 and EF2438) or EF1601) and EF0710

6. D-mannose transport via PEP:Pyr PTS (MANpts)
   Phosphoenolpyruvate [cytosol] + D-Mannose [extracellular space] ⇌ Pyruvate [cytosol] + D-Mannose 6-phosphate [cytosol]
   Genes: EF0709 and ((EF3136 and EF3137 and EF3138 and EF3139) or (EF3213 and EF3212 and EF3211 and EF3210) or (EF3029 and EF3033 and EF3031 and EF3030) or (EF3042 and EF3043 and EF3045 and EF3036) or (EF0019 and EF0021 and EF0020 and EF0022) or (EF1801 and EF1802 and EF1803 and EF1804) or (EF0815 and EF0816 and EF0817) or (EF0555 and EF0554 and EF0553 and EF0552) or (EF2979 and EF2977 and EF2980 and EF2978) or (EF1952 and EF1953) or (EF0455 and EF0456 and EF0457)) and EF0710

7. D-fructose transport via PEP:Pyr PTS (FRUpts)
   D-Fructose [extracellular space] + Phosphoenolpyruvate [cytosol] ⇌ D-Fructose 1-phosphate [cytosol] + Pyruvate [cytosol]
   Genes: EF0709 and (EF0717 or (EF0555 and EF0554 and EF0553 and EF0552) or (EF0461 and EF0455 and EF0456 and EF0457) or (EF0694 and EF0695) or (EF2979 and EF2977 and EF2980 and EF2978)) and EF0710

8. trehalose transport via PEP:Pyr PTS (TREpts), EC 2.7.1.69
   Phosphoenolpyruvate [cytosol] + Trehalose [extracellular space] ⇌ Pyruvate [cytosol] + Alpha,alpha'-Trehalose 6-phosphate [cytosol]
   Genes: EF0958 or (EF2213 and EF2438)

9. N-Acetyl-D-glucosamine transport via PEP:Pyr PTS (ACGApts)
   N-Acetyl-D-glucosamine [extracellular space] + Phosphoenolpyruvate [cytosol] ⇌ Pyruvate [cytosol] + N-Acetyl-D-glucosamine 6-phosphate [cytosol]
   Genes: EF0709 and ((EF3042 and EF3043 and EF3046 and EF3045) or (EF2269 and EF2270 and EF2271 and EF2267) or (EF3029 and EF3033 and EF3031 and EF3030)) and EF0710

10. Galactitol transport via PEP:Pyr PTS (GALTpts)
   Phosphoenolpyruvate [cytosol] + Galactitol [extracellular space] ⇌ Pyruvate [cytosol] + Galactitol 1-phosphate [cytosol]
   Genes: EF0709 and EF1837 and EF1836 and EF1838 and EF0710

11. ascorbate transporter PTS system (ASCt), EC 2.7.1.69
   asc [extracellular space] + Phosphoenolpyruvate [cytosol] ⇌ Pyruvate [cytosol] + asc6p [cytosol]
   Genes: EF2966

12. folate transport via proton simport (FOLt)
   Folate [extracellular space] + H+ [extracellular space] ⇌ H+ [cytosol] + Folate [cytosol]
   Genes: EF0940

13. thiamine transport via ABC system (THMabc)
   H2O [cytosol] + ATP [cytosol] + Thiamin [extracellular space] ⇌ Thiamin [cytosol] + Phosphate [cytosol] + ADP [cytosol] + H+ [cytosol]
   Genes: EF3053 or EF2778

14. L-cysteine transport in via proton symport (CYSt6)
   L-Cysteine [extracellular space] + H+ [extracellular space] ⇌ H+ [cytosol] + L-Cysteine [cytosol]
   Genes: unknown gene

15. L-cysteine transport via ABC system (CYTabc)
   H2O [cytosol] + L-Cysteine [extracellular space] + ATP [cytosol] ⇌ Phosphate [cytosol] + H+ [cytosol] + ADP [cytosol] + L-Cysteine [cytosol]
   Genes: unknown gene

16. Phenol transport (PHENt)
   Phenol [cytosol] ⇌ Phenol [extracellular space]
   Genes: unknown gene

17. histide/histamine antiporter (HISTAap)
   Histamine extracellular [extracellular space] + L-Histidine [cytosol] ⇌ L-Histidine [extracellular space] + Histamine extracellular [cytosol]
   Genes: unknown gene

18. phosphate transport in/out via proton symporter (PIt6)
   H+ [extracellular space] + Phosphate [extracellular space] ⇌ Phosphate [cytosol] + H+ [cytosol]
   Genes: EF2442

19. spermidine transport via ABC system (SPMDabc), EC 3.6.3.31
   Spermidine [extracellular space] + H2O [cytosol] + ATP [cytosol] ⇌ Phosphate [cytosol] + Spermidine [cytosol] + ADP [cytosol] + H+ [cytosol]
   Genes: (EF1219 and EF1218 and EF1220 and EF1221) or (EF2650 and EF2651 and EF2652 and EF2649)

20. pyridoxin transport via proton symport (PDXt2)
   Pyridoxine [extracellular space] + H+ [extracellular space] ⇌ H+ [cytosol] + Pyridoxine [cytosol]
   Genes: unknown gene

21. glycerol transport via uniport (facilitated diffusion) (GLYCt1)
   Glycerol [extracellular space] ⇌ Glycerol [cytosol]
   Genes: EF1927 or EF1828

22. propanoate transport (P15DAt)
   cadaverine [cell] + 2 H+ [extracellular space] ⇌ 2 H+ [cytosol] + cadaverine [cell]
   Genes: unknown gene

23. glucose transport in via proton symporter (GLCt)
   D-Glucose [extracellular space] + H+ [extracellular space] ⇌ H+ [cytosol] + D-Glucose [cytosol]
   Genes: EF0928

24. L-glutamine transport via ABC system (GLNabc), EC 3.6.3.21
   L-Glutamine [extracellular space] + H2O [cytosol] + ATP [cytosol] ⇌ Phosphate [cytosol] + L-Glutamine [cytosol] + ADP [cytosol] + H+ [cytosol]
   Genes: (EF1118 and EF1119 and EF1117 and EF1120) or (EF0247 and EF0246) or (EF0760 and EF0761) or (EF0807 and EF0806 and EF0805 and EF0804)

25. 4-aminobutyrate transport in/out via proton symport (GABAt6)
   H+ [extracellular space] + 4-Aminobutanoate [extracellular space] ⇌ 4-Aminobutanoate [cytosol] + H+ [cytosol]
   Genes: unknown gene

26. D-gluconate transport via proton symport, reversible (GLCNt2)
   D Gluconate [extracellular space] + H+ [extracellular space] ⇌ D Gluconate [cytosol] + H+ [cytosol]
   Genes: EF2647

27. xanthine transport in via proton symport (XANt2)
   Xanthine [extracellular space] + H+ [extracellular space] ⇌ H+ [cytosol] + Xanthine [cytosol]
   Genes: EF2364 or EF2573 or EF2430 or EF1041

28. L-alanine transport in/out via proton symport (ALA_Lt6)
   L-Alanine [extracellular space] + H+ [extracellular space] ⇌ L-Alanine [cytosol] + H+ [cytosol]
   Genes: unknown gene

29. sulfate transport in/out via sodium symport (SO4t4)
   Sulfate [extracellular space] ⇌ Sulfate [cytosol]
   Genes: EF0921 or EF3004

30. H2O transport via diffusion (H2Ot5)
   H2O [extracellular space] ⇌ H2O [cytosol]
   Genes: unknown gene

31. nitrite transport out via proton symport (or antiport depending on reaction direction) (NO2t)
   Nitrite [cytosol] + H+ [extracellular space] ⇌ Nitrite [extracellular space] + H+ [cytosol]
   Genes: EF3096 or EF0094 or EF1386

32. L-valine transport in/out via proton symport (VALt6)
   H+ [extracellular space] + L-Valine [extracellular space] ⇌ H+ [cytosol] + L-Valine [cytosol]
   Genes: EF1672 or EF0243 or EF2509 or EF0179 or (EF1255 and EF1254)

33. hydroxyphenyl lactate transport (H symport) (HPLACt6)
   34hplac [cytosol] + H+ [cytosol] ⇌ 34hplac [extracellular space] + H+ [extracellular space]
   Genes: unknown gene

34. citrulline transport (CITRLt)
   L-Citrulline [extracellular space] + H+ [extracellular space] ⇌ L-Citrulline [cytosol] + H+ [cytosol]
   Genes: unknown gene

35. maltose transport via ABC system (MALTabc), EC 3.6.3.19
   H2O [cytosol] + Maltose [extracellular space] + ATP [cytosol] ⇌ Phosphate [cytosol] + ADP [cytosol] + H+ [cytosol] + Maltose [cytosol]
   Genes: EF1345 and EF1344 and EF1343 and EF1342 and EF1341

36. L-serine transport in/out via proton symport (SERt6)
   H+ [extracellular space] + L-Serine [extracellular space] ⇌ L-Serine [cytosol] + H+ [cytosol]
   Genes: EF3015

37. Isobutanoate transport (VALTA2t)
   ibut [extracellular space] ⇌ ibut [cytosol]
   Genes: unknown gene

38. L-proline transport in via ABC system (PROabc)
   H2O [cytosol] + L-Proline [extracellular space] + ATP [cytosol] ⇌ ADP [cytosol] + Phosphate [cytosol] + H+ [cytosol] + L-Proline [cytosol]
   Genes: EF2639 and EF2642 and EF2641

39. L-proline transport in/out via proton symport (PROt6)
   L-Proline [extracellular space] + H+ [extracellular space] ⇌ H+ [cytosol] + L-Proline [cytosol]
   Genes: EF1103 or EF2377

40. D-methionine transport via ABC system (METDabc)
   D-Methionine [extracellular space] + H2O [cytosol] + ATP [cytosol] ⇌ Phosphate [cytosol] + D-Methionine [cytosol] + ADP [cytosol] + H+ [cytosol]
   Genes: EF2498 and EF2496 and EF2497

41. D-alanine transport in via proton symport (DALAt)
   D-Alanine [extracellular space] + H+ [extracellular space] ⇌ D-Alanine [cytosol] + H+ [cytosol]
   Genes: EF1103

42. ribitol-5-phosphate 2-dehydrogenase (NADP) (RBT5PDHy)
   D-Ribulose 5-phosphate [cytosol] + NADPH [cytosol] + H+ [cytosol] ⇌ D-ribitol 5-phosphate [cell] + NADP+ [cytosol]
   Genes: unknown gene

43. CTP:D-ribitol-5-phosphate cytidylyltransferase (CRCT)
   CTP [cytosol] + H+ [cytosol] + D-ribitol 5-phosphate [cell] ⇌ Diphosphate [cytosol] + CDP-ribitol [cell]
   Genes: unknown gene

44. Wall Teichoic Acid II (WTASII)
   uacgal [cytosol] + CDP-ribitol [cell] + 2 UDPglucose [cytosol] ⇌ 0.1 wall teichoic acid II [cell] + 3 UDP [cytosol] + 3 H+ [cytosol] + CMP [cytosol]
   Genes: unknown gene

45. Wall Teichoic Acid Synthesis (TAPGL4_EFA)
   wall teichoic acid II [cell] + wall teichoic acid I [cell] ⇌ WTA [cytosol]
   Genes: EF2755 or EF0105

46. Wall Teichoic Acid I (WTASI)
   uacgal [cytosol] + CDP-ribitol [cell] + dtdpddm [cytosol] ⇌ UDP [cytosol] + CMP [cytosol] + 0.1 wall teichoic acid I [cell] + DTDP [cytosol] + 2 H+ [cytosol]
   Genes: unknown gene

47. para aminobenzoic acid transport (PABAt)
   4-Aminobenzoate [extracellular space] ⇌ 4-Aminobenzoate [cytosol]
   Genes: unknown gene

48. riboflavin transport in via proton symport (RIBFLVt2)
   Riboflavin [extracellular space] + H+ [extracellular space] ⇌ H+ [cytosol] + Riboflavin [cytosol]
   Genes: EF1541

49. L-phenylalanine transport in/out via proton symport (PHEt6)
   H+ [extracellular space] + L-Phenylalanine [extracellular space] ⇌ L-Phenylalanine [cytosol] + H+ [cytosol]
   Genes: unknown gene

50. phenylalanine decarboxylase (PHEDC)
   H+ [cytosol] + L-Phenylalanine [cytosol] ⇌ CO2 [cytosol] + 2-phenylethylamine [cell]
   Genes: unknown gene

51. citrate transport in/out via proton symport (CITt6)
   Citrate [extracellular space] + H+ [extracellular space] ⇌ H+ [cytosol] + Citrate [cytosol]
   Genes: (EF3327 and EF3321) or EF1207

52. adenosine transport in/out via proton symporter (ADNt)
   asn [extracellular space] + H+ [extracellular space] ⇌ asn [cytosol] + H+ [cytosol]
   Genes: EF0179

53. L-asparagine transport via ABC system (ASNLabc)
   L-Asparagine [extracellular space] + H2O [cytosol] + ATP [cytosol] ⇌ L-Asparagine [cytosol] + Phosphate [cytosol] + ADP [cytosol] + H+ [cytosol]
   Genes: unknown gene

54. Molybdenum ABC transporter, permease protein (Moabc)
   H2O [cytosol] + ATP [cytosol] + mo [extracellular space] ⇌ mo [cytosol] + Phosphate [cytosol] + ADP [cytosol] + H+ [cytosol]
   Genes: EF1395 and EF1396 and EF1397 and EF1398 and EF1399

55. glycine transport in/out via proton symport (GLYt6)
   Glycine [extracellular space] + H+ [extracellular space] ⇌ H+ [cytosol] + Glycine [cytosol]
   Genes: unknown gene

56. 2methylbutanoate transport (ILETA2t)
   2mbut [extracellular space] ⇌ 2mbut [cytosol]
   Genes: unknown gene

57. ATP synthase V-type (three protons for one ATP) (ATPS3r), EC 3.6.3.14
   Phosphate [cytosol] + ADP [cytosol] + 3 H+ [extracellular space] ⇌ H2O [cytosol] + ATP [cytosol] + 2 H+ [cytosol]
   Genes: EF2614 and EF2607 and EF2611 and EF2612 and EF2613 and EF2610 and EF2609 and EF2608

58. uracil transport in via proton symport (URAt2)
   H+ [extracellular space] + Uracil [extracellular space] ⇌ H+ [cytosol] + Uracil [cytosol]
   Genes: EF2364 or EF2573 or EF2430 or EF1041

59. xantosine transport in/out via proton symporter (XTSNt)
   H+ [extracellular space] + Xanthosine [extracellular space] ⇌ Xanthosine [cytosol] + H+ [cytosol]
   Genes: EF0179 and EF0178

60. L-threonine transport in/out via proton symporter (THRt6)
   H+ [extracellular space] + L-Threonine [extracellular space] ⇌ L-Threonine [cytosol] + H+ [cytosol]
   Genes: unknown gene

61. arginine ornithine antiporter (ARGORNt)
   L-Arginine [extracellular space] + L Ornithine [cytosol] ⇌ L-Arginine [cytosol] + L Ornithine [extracellular space]
   Genes: EF0108

62. succinate transporter in/out via proton symport (SUCCt6)
   Succinate [extracellular space] + H+ [extracellular space] ⇌ H+ [cytosol] + Succinate [cytosol]
   Genes: unknown gene

63. phosphate transport via ABC system adjusted for ph 6.5 (PIabc), EC 3.6.3.27
   Phosphate [extracellular space] + H2O [cytosol] + ATP [cytosol] ⇌ 2 Phosphate [cytosol] + ADP [cytosol] + H+ [cytosol]
   Genes: EF1705 and EF1758 and EF1759 and EF1754 and EF1755 and EF1756 and EF1757

64. L-methionine transport via ABC system (METabc)
   H2O [cytosol] + L-Methionine [extracellular space] + ATP [cytosol] ⇌ ADP [cytosol] + Phosphate [cytosol] + L-Methionine [cytosol] + H+ [cytosol]
   Genes: (EF2081 and EF2080 and EF2082) or (EF3198 and EF3199 and EF3200)

65. methionine g-lyase (METGL_1)
   H2O [cytosol] + L-Methionine [cytosol] ⇌ methanethiol [cell] + 2-Oxobutanoate [cytosol] + Ammonium [cytosol]
   Genes: unknown gene

66. Pyruvate formate lyase (2-oxobutanoate) (PFLpa)
   2-Oxobutanoate [cytosol] + CoA [cytosol] ⇌ propanoyl-CoA [cell] + Formate [cytosol]
   Genes: unknown gene

67. phosphate propanoyltransferase (PDUL)
   Phosphate [cytosol] + propanoyl-CoA [cell] ⇌ CoA [cytosol] + propanoyl-phosphate [cell]
   Genes: unknown gene

68. proprionate kinase (PDUW)
   ADP [cytosol] + propanoyl-phosphate [cell] ⇌ propanoate [cell] + ATP [cytosol]
   Genes: unknown gene

69. methanethiol transporter (CH4St)
   methanethiol (ch4s_c) ⇌ methanethiol (ch4s_e)  (cell)
   Genes: unknown gene

70. ethanol transport in/out via diffusion (ETOHt1)
   Ethanol [extracellular space] ⇌ Ethanol [cytosol]
   Genes: unknown gene

71. benzaldehyde transport (BZALt)
   Benzaldehyde [cytosol] ⇌ Benzaldehyde [extracellular space]
   Genes: unknown gene

72. proton leak across the membrane (Proton_leak)
   H+ [extracellular space] ⇌ H+ [cytosol]
   Genes: unknown gene

73. Isovalerate transport (LEUTA2t)
   Isovalerate [extracellular space] ⇌ Isovalerate [cytosol]
   Genes: unknown gene

74. L-lactate transport in/out via proton symporter for pH 7.5 (LACLt_pH75)
   L-Lactate [cytosol] + 2 H+ [cytosol] ⇌ L-Lactate [extracellular space] + 2 H+ [extracellular space]
   Genes: unknown gene

75. (R)-acetoin diffusion (ACTNdiff)
   actn_R [extracellular space] ⇌ actn_R [cytosol]
   Genes: unknown gene

76. inosine transport in/out via proton symporter (INSt2r)
   Inosine [extracellular space] + H+ [extracellular space] ⇌ H+ [cytosol] + Inosine [cytosol]
   Genes: EF0179 and EF0178

77. Sn-glyocerol-3-phosphate transport system permease (GLYC3Pabc), EC 3.6.3.20
   H2O [cytosol] + ATP [cytosol] + Glycerol 3-phosphate [extracellular space] ⇌ Glycerol 3-phosphate [cytosol] + Phosphate [cytosol] + ADP [cytosol] + H+ [cytosol]
   Genes: (EF2905 and EF2906 and EF2907 and EF2903) or (EF2234 and EF2232 and EF2233) or EF0938

78. L-glutamate transport via ABC system (GLUabc), EC 3.6.3.21
   L-Glutamate [extracellular space] + H2O [cytosol] + ATP [cytosol] ⇌ L-Glutamate [cytosol] + Phosphate [cytosol] + ADP [cytosol] + H+ [cytosol]
   Genes: unknown gene

79. pyridoxamine transport (PYDAMt)
   Pyridoxamine [extracellular space] + H+ [extracellular space] ⇌ H+ [cytosol] + Pyridoxamine [cytosol]
   Genes: unknown gene

80. manganese transport via ABC system (MNabc), EC 3.6.3.35
   Manganese [extracellular space] + H2O [cytosol] + ATP [cytosol] ⇌ Manganese [cytosol] + Phosphate [cytosol] + ADP [cytosol] + H+ [cytosol]
   Genes: EF2074 and EF2075 and EF0577 and EF0576

81. D-serine transport in/out via proton symport (DSERt)
   H+ [extracellular space] + D-Serine [extracellular space] ⇌ D-Serine [cytosol] + H+ [cytosol]
   Genes: EF1103

82. phosphate transport in/out via proton symporter for pH 6.5 (PIht6)
   pih [extracellular space] + H+ [extracellular space] ⇌ Phosphate [cytosol] + 2 H+ [cytosol]
   Genes: EF2442

83. Orotic acid transport in/out via proton symporter (OROt6)
   H+ [extracellular space] + Orotate [extracellular space] ⇌ Orotate [cytosol] + H+ [cytosol]
   Genes: unknown gene

84. glycine betaine transport via ABC system (GLYBabc)
   H2O [cytosol] + ATP [cytosol] + Glycine betaine [extracellular space] ⇌ ADP [cytosol] + Phosphate [cytosol] + Glycine betaine [cytosol] + H+ [cytosol]
   Genes: (EF0863 and EF0862 and EF0865 and EF0864) or (EF0674 and EF0675) or (EF2642 and EF2641)

85. acetate transport in/out via proton symport (ACt6)
   H+ [extracellular space] + Acetate [extracellular space] ⇌ Acetate [cytosol] + H+ [cytosol]
   Genes: unknown gene

86. choline transport via ABC system (CHLabc)
   Choline [extracellular space] + H2O [cytosol] + ATP [cytosol] ⇌ Phosphate [cytosol] + Choline [cytosol] + ADP [cytosol] + H+ [cytosol]
   Genes: (EF0863 and EF0862 and EF0865 and EF0864) or (EF0674 and EF0675)

87. phenylethylalcohol transport (PEAt)
   Phenylethyl alcohol [cytosol] ⇌ Phenylethyl alcohol [extracellular space]
   Genes: unknown gene

88. Arabinose export permease (ARABte)
   L-Arabinose [cytosol] ⇌ L-Arabinose [extracellular space]
   Genes: EF2773

89. nicotinamide ribonucleoside transport in/out via proton symporter (NCAMRNSt)
   ncamrns [extracellular space] ⇌ ncamrns [cytosol]
   Genes: EF0739 or (EF0179 and EF0178)

90. L-tryptophan transport in/out via proton symport (TRPt6)
   L-Tryptophan [extracellular space] + H+ [extracellular space] ⇌ H+ [cytosol] + L-Tryptophan [cytosol]
   Genes: unknown gene

91. tryptophane decarboxylase (TRPDC)
   H+ [cytosol] + L-Tryptophan [cytosol] ⇌ CO2 [cytosol] + typtamine [cell]
   Genes: unknown gene

92. phosphate transport via ABC system for pH 6.5 (PIhabc)
   pih [extracellular space] + H2O [cytosol] + ATP [cytosol] ⇌ 2 Phosphate [cytosol] + ADP [cytosol] + 2 H+ [cytosol]
   Genes: EF1705 and EF1758 and EF1759 and EF1754 and EF1755 and EF1756 and EF1757

93. tyrosine decarboxylase (TYRDC)
   L-Tyrosine [cytosol] + H+ [cytosol] ⇌ CO2 [cytosol] + tyramine [cell]
   Genes: unknown gene

94. tyrosine/tyramine antiporter (TYRap)
   tyramine [cell] + L-Tyrosine [extracellular space] ⇌ tyramine [cell] + L-Tyrosine [cytosol]
   Genes: unknown gene

95. putrescine transport via ABC system (PTRCabc), EC 3.6.3.31
   H2O [cytosol] + Putrescine [extracellular space] + ATP [cytosol] ⇌ ADP [cytosol] + Phosphate [cytosol] + H+ [cytosol] + Putrescine [cytosol]
   Genes: (EF1219 and EF1218 and EF1220 and EF1221) or (EF2650 and EF2651 and EF2652 and EF2649)

96. agmatine putrescine antiporter (PTRCAGMt)
   agma [extracellular space] + Putrescine [cytosol] ⇌ agma [cytosol] + Putrescine [extracellular space]
   Genes: unknown gene